Pathway: Metabolic pathways - Deefgea piscis (part 4 of 7)
KEGG pathway dee01100
Organism: Deefgea piscis (Prokaryotes > Bacteria > Betaproteobacteria > Deefgea)
The steps and any description are KEGG's general ones. This genome's genes are matched to them by orthology.

## beta-Oxidation (module M00087, partly present)
Step 15: (S)-Hydroxydecanoyl-CoA <=> 3-Oxodecanoyl-CoA. (S)-Hydroxydecanoyl-CoA + NAD+ <=> 3-Oxodecanoyl-CoA + NADH + H+ (R04743, EC 1.1.1.35). Catalysed by 3-hydroxyacyl-CoA dehydrogenase: HQN60_14135.
Step 16: 3-Oxodecanoyl-CoA <=> Octanoyl-CoA + Acetyl-CoA. Octanoyl-CoA + Acetyl-CoA <=> CoA + 3-Oxodecanoyl-CoA (R03778, EC 2.3.1.16). Catalysed by acetyl-CoA acyltransferase: HQN60_14130.
Step 17: Octanoyl-CoA <=> trans-Oct-2-enoyl-CoA. Octanoyl-CoA + FAD <=> trans-Oct-2-enoyl-CoA + FADH2 (R03777, EC 1.3.99.-). Catalysed by acyl-CoA dehydrogenase: HQN60_14145.
Step 18: trans-Oct-2-enoyl-CoA <=> (S)-3-Hydroxyoctanoyl-CoA. Reaction R04746. No gene is listed for this step.
Step 19: (S)-3-Hydroxyoctanoyl-CoA <=> 3-Oxooctanoyl-CoA. (S)-3-Hydroxyoctanoyl-CoA + NAD+ <=> 3-Oxooctanoyl-CoA + NADH + H+ (R04745, EC 1.1.1.35). Catalysed by 3-hydroxyacyl-CoA dehydrogenase: HQN60_14135.
Step 20: 3-Oxooctanoyl-CoA <=> Hexanoyl-CoA + Acetyl-CoA. Hexanoyl-CoA + Acetyl-CoA <=> CoA + 3-Oxooctanoyl-CoA (R04747, EC 2.3.1.16). Catalysed by acetyl-CoA acyltransferase: HQN60_14130.
Step 21: Hexanoyl-CoA <=> trans-Hex-2-enoyl-CoA. Hexanoyl-CoA + FAD <=> trans-Hex-2-enoyl-CoA + FADH2 (R04751, EC 1.3.99.-). Catalysed by acyl-CoA dehydrogenase: HQN60_14145.
Step 22: trans-Hex-2-enoyl-CoA <=> (S)-Hydroxyhexanoyl-CoA. Reaction R04749. No gene is listed for this step.
Step 23: (S)-Hydroxyhexanoyl-CoA <=> 3-Oxohexanoyl-CoA. (S)-Hydroxyhexanoyl-CoA + NAD+ <=> 3-Oxohexanoyl-CoA + NADH + H+ (R04748, EC 1.1.1.35). Catalysed by 3-hydroxyacyl-CoA dehydrogenase: HQN60_14135.
Step 24: 3-Oxohexanoyl-CoA <=> Butanoyl-CoA + Acetyl-CoA. Acetyl-CoA + Butanoyl-CoA <=> CoA + 3-Oxohexanoyl-CoA (R01177, EC 2.3.1.16, 2.3.1.9). Catalysed by acetyl-CoA C-acetyltransferase: HQN60_14705; acetyl-CoA acyltransferase: HQN60_14130.
Step 25: Butanoyl-CoA <=> Crotonoyl-CoA. Butanoyl-CoA + FAD <=> FADH2 + Crotonoyl-CoA (R01175, EC 1.3.99.-). Catalysed by acyl-CoA dehydrogenase: HQN60_14145.
Step 26: Crotonoyl-CoA <=> (S)-3-Hydroxybutanoyl-CoA. Reaction R03026. No gene is listed for this step.
Step 27: (S)-3-Hydroxybutanoyl-CoA <=> Acetoacetyl-CoA. (S)-3-Hydroxybutanoyl-CoA + NAD+ <=> Acetoacetyl-CoA + NADH + H+ (R01975, EC 1.1.1.35). Catalysed by 3-hydroxyacyl-CoA dehydrogenase: HQN60_14135.
Step 28: Acetoacetyl-CoA <=> Acetyl-CoA. 2 Acetyl-CoA <=> CoA + Acetoacetyl-CoA (R00238, EC 2.3.1.16, 2.3.1.9). Catalysed by acetyl-CoA C-acetyltransferase: HQN60_14705; acetyl-CoA acyltransferase: HQN60_14130.

## Reductive pentose phosphate cycle (Calvin cycle) (module M00165, partly present)
Step 1: CO2 + D-Ribulose 1,5-bisphosphate <=> 3-Phospho-D-glycerate. Reaction R00024. No gene is listed for this step.
Step 2: 3-Phospho-D-glycerate <=> 3-Phospho-D-glyceroyl phosphate. Reaction R01512 (HQN60_11045), as in step 3 of module M00002.
Step 3: 3-Phospho-D-glyceroyl phosphate <=> D-Glyceraldehyde 3-phosphate. Reaction R01061 (gap), as in step 2 of module M00002.
Step 4: D-Glyceraldehyde 3-phosphate <=> Glycerone phosphate. Reaction R01015 (tpiA, HQN60_11925), as in step 1 of module M00002.
Step 5: D-Glyceraldehyde 3-phosphate + Glycerone phosphate <=> D-Fructose 1,6-bisphosphate. D-Fructose 1,6-bisphosphate <=> Glycerone phosphate + D-Glyceraldehyde 3-phosphate (R01068, EC 4.1.2.13). Catalysed by fructose-bisphosphate aldolase, class II: HQN60_10875.
Step 6: D-Fructose 1,6-bisphosphate <=> D-Fructose 6-phosphate. D-Fructose 1,6-bisphosphate + H2O <=> D-Fructose 6-phosphate + Orthophosphate (R00762, EC 3.1.3.11). Catalysed by fructose-1,6-bisphosphatase I: HQN60_11920.
Step 7: D-Fructose 6-phosphate + D-Glyceraldehyde 3-phosphate <=> D-Erythrose 4-phosphate + D-Xylulose 5-phosphate. Reaction R01067 (tkt), as in step 8 of module M00004.
Step 8: D-Erythrose 4-phosphate + Glycerone phosphate <=> Sedoheptulose 1,7-bisphosphate. Sedoheptulose 1,7-bisphosphate <=> Glycerone phosphate + D-Erythrose 4-phosphate (R01829, EC 4.1.2.13). Catalysed by fructose-bisphosphate aldolase, class II: HQN60_10875.
Step 9: From the product of step 7: D-Erythrose 4-phosphate + D-Fructose 6-phosphate <=> Sedoheptulose 7-phosphate + D-Glyceraldehyde 3-phosphate. Reaction R08575 (tal), as in step 7 of module M00004.
Step 10: From the product of step 8: Sedoheptulose 1,7-bisphosphate <=> Sedoheptulose 7-phosphate. Reaction R01845. No gene is listed for this step.
Step 11: Sedoheptulose 7-phosphate + D-Glyceraldehyde 3-phosphate <=> D-Ribose 5-phosphate + D-Xylulose 5-phosphate. Reaction R01641 (tkt), as in step 6 of module M00004.
Step 12: D-Ribose 5-phosphate <=> D-Ribulose 5-phosphate. Reaction R01056 (rpiA), as in step 5 of module M00004.
Step 13: From the product of step 11: D-Xylulose 5-phosphate <=> D-Ribulose 5-phosphate. Reaction R01529 (rpe), as in step 4 of module M00004.
Step 14: D-Ribulose 5-phosphate <=> D-Ribulose 1,5-bisphosphate. Reaction R01523. No gene is listed for this step.

## KDO2-lipid A biosynthesis, Raetz pathway, LpxL-LpxM type (module M00060, partly present)
Step 1: UDP-N-acetyl-alpha-D-glucosamine <=> UDP-3-O-(3-hydroxytetradecanoyl)-N-acetylglucosamine. (3R)-3-Hydroxytetradecanoyl-[acyl-carrier protein] + UDP-N-acetyl-alpha-D-glucosamine <=> Acyl-carrier protein + UDP-3-O-(3-hydroxytetradecanoyl)-N-acetylglucosamine (R04567, EC 2.3.1.129). Catalysed by UDP-N-acetylglucosamine acyltransferase: lpxA (HQN60_14550).
Step 2: UDP-3-O-(3-hydroxytetradecanoyl)-N-acetylglucosamine <=> UDP-3-O-(3-hydroxytetradecanoyl)-D-glucosamine. UDP-3-O-(3-hydroxytetradecanoyl)-N-acetylglucosamine + H2O <=> UDP-3-O-(3-hydroxytetradecanoyl)-D-glucosamine + Acetate (R04587, EC 3.5.1.108). Catalysed by UDP-3-O-[3-hydroxymyristoyl] N-acetylglucosamine deacetylase: HQN60_07170.
Step 3: UDP-3-O-(3-hydroxytetradecanoyl)-D-glucosamine <=> UDP-2,3-bis(3-hydroxytetradecanoyl)glucosamine. UDP-3-O-(3-hydroxytetradecanoyl)-D-glucosamine + (3R)-3-Hydroxytetradecanoyl-[acyl-carrier protein] <=> UDP-2,3-bis(3-hydroxytetradecanoyl)glucosamine + Acyl-carrier protein (R04550, EC 2.3.1.191). Catalysed by UDP-3-O-[3-hydroxymyristoyl] glucosamine N-acyltransferase: lpxD (HQN60_14560).
Step 4: UDP-2,3-bis(3-hydroxytetradecanoyl)glucosamine <=> Lipid X. UDP-2,3-bis(3-hydroxytetradecanoyl)glucosamine + H2O <=> UMP + Lipid X (R04549, EC 3.6.1.54). Catalysed by UDP-2,3-diacylglucosamine hydrolase: HQN60_03330.
Step 5: UDP-2,3-bis(3-hydroxytetradecanoyl)glucosamine + Lipid X <=> Lipid A disaccharide. UDP-2,3-bis(3-hydroxytetradecanoyl)glucosamine + Lipid X <=> UDP + Lipid A disaccharide (R04606, EC 2.4.1.182). Catalysed by lipid-A-disaccharide synthase: lpxB (HQN60_14545).
Step 6: Lipid A disaccharide <=> 2,3,2'3'-Tetrakis(3-hydroxytetradecanoyl)-D-glucosaminyl-1,6-beta-D-glucosamine 1,4'-bisphosphate. ATP + Lipid A disaccharide <=> ADP + 2,3,2'3'-Tetrakis(3-hydroxytetradecanoyl)-D-glucosaminyl-1,6-beta-D-glucosamine 1,4'-bisphosphate (R04657, EC 2.7.1.130). Catalysed by tetraacyldisaccharide 4'-kinase: HQN60_15045.
Step 7: 2,3,2'3'-Tetrakis(3-hydroxytetradecanoyl)-D-glucosaminyl-1,6-beta-D-glucosamine 1,4'-bisphosphate <=> 3-Deoxy-D-manno-octulosonyl-lipid IV(A). 2,3,2'3'-Tetrakis(3-hydroxytetradecanoyl)-D-glucosaminyl-1,6-beta-D-glucosamine 1,4'-bisphosphate + CMP-3-deoxy-D-manno-octulosonate <=> 3-Deoxy-D-manno-octulosonyl-lipid IV(A) + CMP (R04658, EC 2.4.99.12). Catalysed by 3-deoxy-D-manno-octulosonic-acid transferase: HQN60_06785.
Step 8: 3-Deoxy-D-manno-octulosonyl-lipid IV(A) <=> KDO2-lipid IVA. 3-Deoxy-D-manno-octulosonyl-lipid IV(A) + CMP-3-deoxy-D-manno-octulosonate <=> KDO2-lipid IVA + CMP (R05074, EC 2.4.99.13). Catalysed by 3-deoxy-D-manno-octulosonic-acid transferase: HQN60_06785.
Step 9: KDO2-lipid IVA <=> Lauroyl-KDO2-lipid IV(A). Dodecanoyl-[acyl-carrier protein] + KDO2-lipid IVA <=> Lauroyl-KDO2-lipid IV(A) + Acyl-carrier protein (R05146, EC 2.3.1.241). Catalysed by Kdo2-lipid IVA lauroyltransferase/acyltransferase: HQN60_07035, HQN60_07040.
Step 10: Lauroyl-KDO2-lipid IV(A) <=> KDO2-lipid A. Reaction R05075. No gene is listed for this step.

## Lysine biosynthesis, succinyl-DAP pathway, aspartate => lysine (module M00016, partly present)
Step 1: L-Aspartate <=> 4-Phospho-L-aspartate. Reaction R00480 (HQN60_09355), as in step 1 of module M00018.
Step 2: 4-Phospho-L-aspartate <=> L-Aspartate 4-semialdehyde. Reaction R02291 (asd, HQN60_09475), as in step 2 of module M00018.
Step 3: L-Aspartate 4-semialdehyde <=> (2S,4S)-4-Hydroxy-2,3,4,5-tetrahydrodipicolinate. L-Aspartate 4-semialdehyde + Pyruvate <=> (2S,4S)-4-Hydroxy-2,3,4,5-tetrahydrodipicolinate + H2O (R10147, EC 4.3.3.7). Catalysed by 4-hydroxy-tetrahydrodipicolinate synthase: HQN60_10250, HQN60_13640.
Step 4: (2S,4S)-4-Hydroxy-2,3,4,5-tetrahydrodipicolinate <=> 2,3,4,5-Tetrahydrodipicolinate. 2,3,4,5-Tetrahydrodipicolinate + NAD+ + H2O <=> (2S,4S)-4-Hydroxy-2,3,4,5-tetrahydrodipicolinate + NADH + H+ (R04198, EC 1.17.1.8). Catalysed by 4-hydroxy-tetrahydrodipicolinate reductase: dapB (HQN60_00360). Alternatively: 2,3,4,5-Tetrahydrodipicolinate + NADP+ + H2O <=> (2S,4S)-4-Hydroxy-2,3,4,5-tetrahydrodipicolinate + NADPH + H+ (R04199, EC 1.17.1.8). Catalysed by 4-hydroxy-tetrahydrodipicolinate reductase: dapB.
Step 5: 2,3,4,5-Tetrahydrodipicolinate <=> N-Succinyl-2-L-amino-6-oxoheptanedioate. Succinyl-CoA + 2,3,4,5-Tetrahydrodipicolinate + H2O <=> CoA + N-Succinyl-2-L-amino-6-oxoheptanedioate (R04365, EC 2.3.1.117). Catalysed by 2,3,4,5-tetrahydropyridine-2,6-dicarboxylate N-succinyltransferase: dapD (HQN60_13545).
Step 6: N-Succinyl-2-L-amino-6-oxoheptanedioate <=> N-Succinyl-LL-2,6-diaminoheptanedioate. N-Succinyl-LL-2,6-diaminoheptanedioate + 2-Oxoglutarate <=> N-Succinyl-2-L-amino-6-oxoheptanedioate + L-Glutamate (R04475, EC 2.6.1.17). Catalysed by N-succinyldiaminopimelate aminotransferase: HQN60_13550.
Step 7: N-Succinyl-LL-2,6-diaminoheptanedioate <=> LL-2,6-Diaminoheptanedioate. Reaction R02734. No gene is listed for this step.
Step 8: LL-2,6-Diaminoheptanedioate <=> meso-2,6-Diaminoheptanedioate (R02735, EC 5.1.1.7). Catalysed by diaminopimelate epimerase: dapF (HQN60_00220).
Step 9: meso-2,6-Diaminoheptanedioate <=> L-Lysine. meso-2,6-Diaminoheptanedioate <=> L-Lysine + CO2 (R00451, EC 4.1.1.20). Catalysed by diaminopimelate decarboxylase: lysA (HQN60_00655).

## Reductive citrate cycle (Arnon-Buchanan cycle) (module M00173, partly present)
Step 1: Acetyl-CoA <=> Pyruvate. Reaction R01196 or R10866. No gene is listed for this step.
Step 2: Pyruvate <=> Phosphoenolpyruvate. ATP + Pyruvate + H2O <=> AMP + Phosphoenolpyruvate + Orthophosphate (R00199, EC 2.7.9.2). Catalysed by pyruvate, water dikinase: ppsA (HQN60_11860).
Step 3: Phosphoenolpyruvate <=> Oxaloacetate. Orthophosphate + Oxaloacetate <=> H2O + Phosphoenolpyruvate + CO2 (R00345, EC 4.1.1.31). Catalysed by phosphoenolpyruvate carboxylase: ppc (HQN60_10655).
Step 4: Oxaloacetate <=> (S)-Malate. Reaction R00342 (HQN60_13115), as in step 10 of module M00009.
Step 5: (S)-Malate <=> Fumarate. Reaction R01082 (HQN60_12725, fumC), as in step 9 of module M00009.
Step 6: Fumarate <=> Succinate. Reaction R02164 (sdhA, HQN60_13140, sdhC, sdhD), as in step 8 of module M00009.
Step 7: Succinate <=> Succinyl-CoA. Reaction R00405 (sucD, sucC), as in step 7 of module M00009.
Step 8: Succinyl-CoA <=> 2-Oxoglutarate. Reaction R01197. No gene is listed for this step.
Step 9: 2-Oxoglutarate <=> Isocitrate. Reaction R00267 (icd), as in step 3 of module M00009.
Step 10: Isocitrate <=> cis-Aconitate. Reaction R01900 (acnB), as in step 2 of module M00009.
Step 11: cis-Aconitate <=> Citrate. Reaction R01325 (acnB), as in step 2 of module M00009.
Step 12: Citrate <=> (3S)-Citryl-CoA. Reaction R01322. No gene is listed for this step.
Step 13: (3S)-Citryl-CoA <=> Oxaloacetate + Acetyl-CoA. Reaction R00354. No gene is listed for this step.

## Riboflavin biosynthesis, plants and bacteria, GTP => riboflavin/FMN/FAD (module M00125, partly present)
Step 1: GTP <=> 2,5-Diamino-6-(5-phospho-D-ribosylamino)pyrimidin-4(3H)-one. GTP + 4 H2O <=> Formate + 2,5-Diamino-6-(5-phospho-D-ribosylamino)pyrimidin-4(3H)-one + 2 Orthophosphate (R00425, EC 3.5.4.25). Catalysed by 3,4-dihydroxy 2-butanone 4-phosphate synthase / GTP cyclohydrolase II: ribB (HQN60_13380).
Step 2: 2,5-Diamino-6-(5-phospho-D-ribosylamino)pyrimidin-4(3H)-one <=> 5-Amino-6-(5'-phosphoribosylamino)uracil. 2,5-Diamino-6-(5-phospho-D-ribosylamino)pyrimidin-4(3H)-one + H2O <=> 5-Amino-6-(5'-phosphoribosylamino)uracil + Ammonia (R03459, EC 3.5.4.26). Catalysed by diaminohydroxyphosphoribosylaminopyrimidine deaminase / 5-amino-6-(5-phosphoribosylamino)uracil reductase: ribD (HQN60_13365).
Step 3: 5-Amino-6-(5'-phosphoribosylamino)uracil <=> 5-Amino-6-(5'-phospho-D-ribitylamino)uracil. 5-Amino-6-(5'-phospho-D-ribitylamino)uracil + NADP+ <=> 5-Amino-6-(5'-phosphoribosylamino)uracil + NADPH + H+ (R03458, EC 1.1.1.193). Catalysed by diaminohydroxyphosphoribosylaminopyrimidine deaminase / 5-amino-6-(5-phosphoribosylamino)uracil reductase: ribD.
Step 4: 5-Amino-6-(5'-phospho-D-ribitylamino)uracil <=> 5-Amino-6-(1-D-ribitylamino)uracil. Reaction R07280. No gene is listed for this step.
Step 5: New starting compound: D-Ribulose 5-phosphate <=> L-3,4-Dihydroxybutan-2-one 4-phosphate. D-Ribulose 5-phosphate <=> L-3,4-Dihydroxybutan-2-one 4-phosphate + Formate (R07281, EC 4.1.99.12). Catalysed by 3,4-dihydroxy 2-butanone 4-phosphate synthase / GTP cyclohydrolase II: ribB.
Step 6: 5-Amino-6-(1-D-ribitylamino)uracil + L-3,4-Dihydroxybutan-2-one 4-phosphate <=> 6,7-Dimethyl-8-(D-ribityl)lumazine. 5-Amino-6-(1-D-ribitylamino)uracil + L-3,4-Dihydroxybutan-2-one 4-phosphate <=> 6,7-Dimethyl-8-(D-ribityl)lumazine + 2 H2O + Orthophosphate (R04457, EC 2.5.1.78). Catalysed by 6,7-dimethyl-8-ribityllumazine synthase: HQN60_13385.
Step 7: 6,7-Dimethyl-8-(D-ribityl)lumazine <=> Riboflavin. 2 6,7-Dimethyl-8-(D-ribityl)lumazine <=> Riboflavin + 5-Amino-6-(1-D-ribitylamino)uracil (R00066, EC 2.5.1.9). Catalysed by riboflavin synthase: HQN60_13375.
Step 8: Riboflavin <=> FMN. ATP + Riboflavin <=> ADP + FMN (R00549, EC 2.7.1.26). Catalysed by riboflavin kinase / FMN adenylyltransferase: HQN60_13490.
Step 9: FMN <=> FAD. ATP + FMN <=> Diphosphate + FAD (R00161, EC 2.7.7.2). Catalysed by riboflavin kinase / FMN adenylyltransferase: HQN60_13490.

## Methionine biosynthesis, aspartate => homoserine => methionine (module M00017, partly present)
Step 1: L-Aspartate <=> 4-Phospho-L-aspartate. Reaction R00480 (HQN60_09355), as in step 1 of module M00018.
Step 2: 4-Phospho-L-aspartate <=> L-Aspartate 4-semialdehyde. Reaction R02291 (asd, HQN60_09475), as in step 2 of module M00018.
Step 3: L-Aspartate 4-semialdehyde <=> L-Homoserine. Reaction R01773 (HQN60_09245), as in step 3 of module M00018. Alternatively: Reaction R01775 (HQN60_09245), as in step 3 of module M00018.
Step 4: L-Homoserine <=> O-Succinyl-L-homoserine. Succinyl-CoA + L-Homoserine <=> CoA + O-Succinyl-L-homoserine (R01777, EC 2.3.1.46). Catalysed by homoserine O-acetyltransferase/O-succinyltransferase: HQN60_07200.
Step 5: O-Succinyl-L-homoserine <=> L-Cystathionine. Reaction R03260. No gene is listed for this step.
Step 6: From the product of step 3: L-Homoserine <=> O-Phospho-L-homoserine. Reaction R01771 (thrH, HQN60_06965), as in step 4 of module M00018.
Step 7: O-Phospho-L-homoserine <=> L-Cystathionine. Reaction R13363. No gene is listed for this step.
Step 8: L-Cystathionine <=> L-Homocysteine. Reaction R01286. No gene is listed for this step.
Step 9: L-Homocysteine <=> L-Methionine. 5-Methyltetrahydrofolate + L-Homocysteine <=> Tetrahydrofolate + L-Methionine (R00946, EC 2.1.1.13). Catalysed by 5-methyltetrahydrofolate--homocysteine methyltransferase: metH (HQN60_06205). Alternatively: 5-Methyltetrahydropteroyltri-L-glutamate + L-Homocysteine <=> Tetrahydropteroyltri-L-glutamate + L-Methionine (R04405, EC 2.1.1.14). Catalysed by 5-methyltetrahydropteroyltriglutamate--homocysteine methyltransferase: metE (HQN60_08915).

## C5 isoprenoid biosynthesis, non-mevalonate pathway (module M00096, partly present)
Step 1: D-Glyceraldehyde 3-phosphate + Pyruvate <=> 1-Deoxy-D-xylulose 5-phosphate. Pyruvate + D-Glyceraldehyde 3-phosphate <=> 1-Deoxy-D-xylulose 5-phosphate + CO2 (R05636, EC 2.2.1.7). Catalysed by 1-deoxy-D-xylulose-5-phosphate synthase: dxs (HQN60_11800).
Step 2: 1-Deoxy-D-xylulose 5-phosphate <=> 2-C-Methyl-D-erythritol 4-phosphate. 2-C-Methyl-D-erythritol 4-phosphate + NADP+ <=> 1-Deoxy-D-xylulose 5-phosphate + NADPH + H+ (R05688, EC 1.1.1.267). Catalysed by 1-deoxy-D-xylulose-5-phosphate reductoisomerase: HQN60_14580.
Step 3: 2-C-Methyl-D-erythritol 4-phosphate <=> 4-(Cytidine 5'-diphospho)-2-C-methyl-D-erythritol. 2-C-Methyl-D-erythritol 4-phosphate + CTP <=> 4-(Cytidine 5'-diphospho)-2-C-methyl-D-erythritol + Diphosphate (R05633, EC 2.7.7.60). Catalysed by 2-C-methyl-D-erythritol 4-phosphate cytidylyltransferase: HQN60_03350.
Step 4: 4-(Cytidine 5'-diphospho)-2-C-methyl-D-erythritol <=> 2-Phospho-4-(cytidine 5'-diphospho)-2-C-methyl-D-erythritol. 4-(Cytidine 5'-diphospho)-2-C-methyl-D-erythritol + ATP <=> 2-Phospho-4-(cytidine 5'-diphospho)-2-C-methyl-D-erythritol + ADP (R05634, EC 2.7.1.148). Catalysed by 4-diphosphocytidyl-2-C-methyl-D-erythritol kinase: ispE (HQN60_06665).
Step 5: 2-Phospho-4-(cytidine 5'-diphospho)-2-C-methyl-D-erythritol <=> 2-C-Methyl-D-erythritol 2,4-cyclodiphosphate. 2-Phospho-4-(cytidine 5'-diphospho)-2-C-methyl-D-erythritol <=> 2-C-Methyl-D-erythritol 2,4-cyclodiphosphate + CMP (R05637, EC 4.6.1.12). Catalysed by 2-C-methyl-D-erythritol 2,4-cyclodiphosphate synthase: HQN60_03345.
Step 6: 2-C-Methyl-D-erythritol 2,4-cyclodiphosphate <=> 1-Hydroxy-2-methyl-2-butenyl 4-diphosphate. 2-C-Methyl-D-erythritol 2,4-cyclodiphosphate + 2 Reduced ferredoxin <=> 1-Hydroxy-2-methyl-2-butenyl 4-diphosphate + H2O + 2 Oxidized ferredoxin (R08689, EC 1.17.7.1). Catalysed by (E)-4-hydroxy-3-methylbut-2-enyl-diphosphate synthase: ispG (HQN60_00555). Alternatively: 1-Hydroxy-2-methyl-2-butenyl 4-diphosphate + H2O + Oxidized flavodoxin <=> 2-C-Methyl-D-erythritol 2,4-cyclodiphosphate + Reduced flavodoxin (R10859, EC 1.17.7.3). Catalysed by (E)-4-hydroxy-3-methylbut-2-enyl-diphosphate synthase: ispG.
Step 7: 1-Hydroxy-2-methyl-2-butenyl 4-diphosphate <=> Isopentenyl diphosphate. 1-Hydroxy-2-methyl-2-butenyl 4-diphosphate + 2 Reduced ferredoxin + 2 H+ <=> Isopentenyl diphosphate + 2 Oxidized ferredoxin + H2O (R05884, EC 1.17.7.4). Catalysed by 4-hydroxy-3-methylbut-2-en-1-yl diphosphate reductase: ispH (HQN60_13475).
Step 8: Isopentenyl diphosphate <=> Dimethylallyl diphosphate. Reaction R01123. No gene is listed for this step.

## Formaldehyde assimilation, serine pathway (module M00346, partly present)
Step 1: Glycine <=> L-Serine. 5,10-Methylenetetrahydrofolate + Glycine + H2O <=> Tetrahydrofolate + L-Serine (R00945, EC 2.1.2.1). Catalysed by glycine hydroxymethyltransferase: HQN60_13355.
Step 2: L-Serine <=> Hydroxypyruvate. L-Serine + Glyoxylate <=> Hydroxypyruvate + Glycine (R00588, EC 2.6.1.45). Catalysed by alanine-glyoxylate transaminase / serine-glyoxylate transaminase / serine-pyruvate transaminase: HQN60_06100.
Step 3: Hydroxypyruvate <=> D-Glycerate. D-Glycerate + NAD+ <=> Hydroxypyruvate + NADH + H+ (R01388, EC 1.1.1.29). Catalysed by glycerate dehydrogenase: HQN60_00645.
Step 4: D-Glycerate <=> 2-Phospho-D-glycerate. D-Glycerate + ATP <=> 2-Phospho-D-glycerate + ADP (R08572, EC 2.7.1.165). Catalysed by glycerate 2-kinase: HQN60_03055.
Step 5: 2-Phospho-D-glycerate <=> Phosphoenolpyruvate. Reaction R00658 (eno), as in step 5 of module M00002.
Step 6: Phosphoenolpyruvate <=> Oxaloacetate. Reaction R00345 (ppc), as in step 3 of module M00173.
Step 7: Oxaloacetate <=> (S)-Malate. Reaction R00342 (HQN60_13115), as in step 10 of module M00009.
Step 8: (S)-Malate <=> L-Malyl-CoA. Reaction R01256. No gene is listed for this step.
Step 9: L-Malyl-CoA <=> Glyoxylate. Reaction R00473. No gene is listed for this step.
Step 10: Glyoxylate <=> Glycine. Reaction R00588 (HQN60_06100), as in step 2 of module M00346.

## De novo pyrimidine biosynthesis, glutamine (+ PRPP) => UMP (module M00051, partly present)
Step 1: L-Glutamine <=> Carbamoyl phosphate. 2 ATP + L-Glutamine + HCO3- + H2O <=> 2 ADP + Orthophosphate + L-Glutamate + Carbamoyl phosphate (R00575, EC 6.3.5.5). Catalysed by carbamoyl-phosphate synthase large subunit: carB (HQN60_11335); carbamoyl-phosphate synthase small subunit: carA (HQN60_11330).
Step 2: Carbamoyl phosphate <=> N-Carbamoyl-L-aspartate. Carbamoyl phosphate + L-Aspartate <=> Orthophosphate + N-Carbamoyl-L-aspartate (R01397, EC 2.1.3.2). Catalysed by aspartate carbamoyltransferase catalytic subunit: HQN60_10940.
Step 3: N-Carbamoyl-L-aspartate <=> (S)-Dihydroorotate. (S)-Dihydroorotate + H2O <=> N-Carbamoyl-L-aspartate (R01993, EC 3.5.2.3). Catalysed by dihydroorotase: pyrC (HQN60_05180), HQN60_10945.
Step 4: (S)-Dihydroorotate <=> Orotate. (S)-Dihydroorotate + Fumarate <=> Orotate + Succinate (R01867, EC 1.3.98.1). Catalysed by dihydroorotate dehydrogenase (fumarate): HQN60_14255. Alternatively: (S)-Dihydroorotate + Quinone <=> Orotate + Hydroquinone (R01868, EC 1.3.5.2). Catalysed by dihydroorotate dehydrogenase: HQN60_03720.
Step 5: Orotate + 5-Phospho-alpha-D-ribose 1-diphosphate <=> Orotidine 5'-phosphate. Orotidine 5'-phosphate + Diphosphate <=> Orotate + 5-Phospho-alpha-D-ribose 1-diphosphate (R01870, EC 2.4.2.10). Catalysed by orotate phosphoribosyltransferase: pyrE (HQN60_06325).
Step 6: Orotidine 5'-phosphate <=> UMP. Orotidine 5'-phosphate <=> UMP + CO2 (R00965, EC 4.1.1.23). Catalysed by orotidine-5'-phosphate decarboxylase: pyrF (HQN60_13460).

## Photorespiration (module M00532, partly present)
Step 1: D-Ribulose 1,5-bisphosphate <=> 2-Phosphoglycolate + 3-Phospho-D-glycerate. Reaction R03140. No gene is listed for this step.
Step 2: 2-Phosphoglycolate <=> Glycolate. 2-Phosphoglycolate + H2O <=> Glycolate + Orthophosphate (R01334, EC 3.1.3.18). Catalysed by phosphoglycolate phosphatase: HQN60_05325, HQN60_09290, HQN60_13290.
Step 3: Glycolate + Oxygen <=> Glyoxylate + Hydrogen peroxide. Reaction R00475. No gene is listed for this step.
Step 4: Hydrogen peroxide => Oxygen. 2 Hydrogen peroxide <=> Oxygen + 2 H2O (R00009, EC 1.11.1.6). Catalysed by catalase: HQN60_05680.
Step 5: From the product of step 3: Glyoxylate + L-Glutamate <=> 2-Oxoglutarate + Glycine. Glycine + 2-Oxoglutarate <=> Glyoxylate + L-Glutamate (R00372, EC 2.6.1.44, 2.6.1.-). Catalysed by alanine-glyoxylate transaminase / serine-glyoxylate transaminase / serine-pyruvate transaminase: HQN60_06100; 2-aminoadipate transaminase: HQN60_14245.
* Alternative to step 5: Glyoxylate <=> Glycine. L-Alanine + Glyoxylate <=> Pyruvate + Glycine (R00369, EC 2.6.1.44, 2.6.1.-). Catalysed by alanine-glyoxylate transaminase / serine-glyoxylate transaminase / serine-pyruvate transaminase: HQN60_06100; 2-aminoadipate transaminase: HQN60_14245.
Step 6: Glycine <=> L-Serine. Reaction R00945 (HQN60_13355), as in step 1 of module M00346.
Step 7: L-Serine + Glyoxylate <=> Hydroxypyruvate + Glycine. Reaction R00588 (HQN60_06100), as in step 2 of module M00346.
Step 8: Hydroxypyruvate <=> D-Glycerate. Reaction R01388 (HQN60_00645), as in step 3 of module M00346.
Step 9: D-Glycerate <=> 3-Phospho-D-glycerate. Reaction R01514. No gene is listed for this step.
Step 10: From the product of step 7: Glycine <=> Ammonia. Reaction R01221 (gcvP, lpdA, gcvT, gcvH), as in step 4 of module M00621.

## Thiamine biosynthesis, prokaryotes, AIR (+ DXP/tyrosine) => TMP/TPP (module M00127, partly present)
Step 1: Sulfur-carrier protein <=> Adenylyl-[sulfur-carrier protein]. Reaction R07459. No gene is listed for this step.
Step 2: Adenylyl-[sulfur-carrier protein] <=> Thiocarboxy-[sulfur-carrier protein]. Reaction R07461. No gene is listed for this step.
Step 3: New starting compound: L-Tyrosine <=> Iminoglycine. Reaction R10246. No gene is listed for this step.
Step 4: 1-Deoxy-D-xylulose 5-phosphate + Iminoglycine + Thiocarboxy-[sulfur-carrier protein] <=> 2-[(2R,5Z)-2-Carboxy-4-methylthiazol-5(2H)-ylidene]ethyl phosphate. 1-Deoxy-D-xylulose 5-phosphate + Iminoglycine + Thiocarboxy-[sulfur-carrier protein] <=> 2-[(2R,5Z)-2-Carboxy-4-methylthiazol-5(2H)-ylidene]ethyl phosphate + Sulfur-carrier protein + 2 H2O (R10247, EC 2.8.1.10). Catalysed by thiazole synthase: HQN60_08830.
Step 5: 2-[(2R,5Z)-2-Carboxy-4-methylthiazol-5(2H)-ylidene]ethyl phosphate <=> 2-(2-Carboxy-4-methylthiazol-5-yl)ethyl phosphate. Reaction R09977. No gene is listed for this step.
Step 6: New starting compound: Aminoimidazole ribotide <=> 4-Amino-2-methyl-5-(phosphooxymethyl)pyrimidine. Aminoimidazole ribotide + S-Adenosyl-L-methionine <=> 4-Amino-2-methyl-5-(phosphooxymethyl)pyrimidine + 5'-Deoxyadenosine + L-Methionine + Formate + CO (R03472, EC 4.1.99.17). Catalysed by phosphomethylpyrimidine synthase: thiC (HQN60_01840).
Step 7: 4-Amino-2-methyl-5-(phosphooxymethyl)pyrimidine <=> 4-Amino-5-hydroxymethyl-2-methylpyrimidine diphosphate. Reaction R04509 (HQN60_05740, thiD), as in step 3 of module M00899.
Step 8: 4-Amino-5-hydroxymethyl-2-methylpyrimidine diphosphate + 2-(2-Carboxy-4-methylthiazol-5-yl)ethyl phosphate <=> Thiamin monophosphate. 4-Amino-5-hydroxymethyl-2-methylpyrimidine diphosphate + 2-(2-Carboxy-4-methylthiazol-5-yl)ethyl phosphate <=> Thiamin monophosphate + Diphosphate + CO2 (R10712, EC 2.5.1.3). Catalysed by thiamine-phosphate pyrophosphorylase: thiE.
Step 9: Thiamin monophosphate <=> Thiamin diphosphate. ATP + Thiamin monophosphate <=> ADP + Thiamin diphosphate (R00617, EC 2.7.4.16). Catalysed by thiamine-monophosphate kinase: thiL (HQN60_13395).

## Methylcitrate cycle (module M00982, partly present)
Step 1: Oxaloacetate + Propanoyl-CoA <=> 2-Methylcitrate. Reaction R00931. No gene is listed for this step.
Step 2: 2-Methylcitrate <=> 2-Methyl-trans-aconitate. Reaction R11263. No gene is listed for this step.
Step 3: 2-Methyl-trans-aconitate <=> (Z)-But-2-ene-1,2,3-tricarboxylate. Reaction R11264. No gene is listed for this step.
Step 4: (Z)-But-2-ene-1,2,3-tricarboxylate <=> (2S,3R)-3-Hydroxybutane-1,2,3-tricarboxylate. (2S,3R)-3-Hydroxybutane-1,2,3-tricarboxylate <=> (Z)-But-2-ene-1,2,3-tricarboxylate + H2O (R04425, EC 4.2.1.99). Catalysed by aconitate hydratase 2 / 2-methylisocitrate dehydratase: acnB.
Step 5: (2S,3R)-3-Hydroxybutane-1,2,3-tricarboxylate <=> Succinate. (2S,3R)-3-Hydroxybutane-1,2,3-tricarboxylate <=> Pyruvate + Succinate (R00409, EC 4.1.3.30). Catalysed by isocitrate/methylisocitrate lyase: aceA.
Step 6: Succinate <=> Fumarate. Reaction R02164 (sdhA, HQN60_13140, sdhC, sdhD), as in step 8 of module M00009.
Step 7: Fumarate <=> (S)-Malate. Reaction R01082 (HQN60_12725, fumC), as in step 9 of module M00009.
Step 8: (S)-Malate <=> Oxaloacetate. Reaction R00342 (HQN60_13115), as in step 10 of module M00009.

## Ornithine biosynthesis, glutamate => ornithine (module M00028, partly present)
Step 1: L-Glutamate <=> N-Acetyl-L-glutamate. Acetyl-CoA + L-Glutamate <=> CoA + N-Acetyl-L-glutamate (R00259, EC 2.3.1.1). Catalysed by glutamate N-acetyltransferase / amino-acid N-acetyltransferase: argJ (HQN60_12960); amino-acid N-acetyltransferase: argA (HQN60_04375).
Step 2: N-Acetyl-L-glutamate <=> N-Acetyl-L-glutamate 5-phosphate. ATP + N-Acetyl-L-glutamate <=> ADP + N-Acetyl-L-glutamate 5-phosphate (R02649, EC 2.7.2.8). Catalysed by acetylglutamate kinase: argB (HQN60_07660).
Step 3: N-Acetyl-L-glutamate 5-phosphate <=> N-Acetyl-L-glutamate 5-semialdehyde. N-Acetyl-L-glutamate 5-semialdehyde + Orthophosphate + NADP+ <=> N-Acetyl-L-glutamate 5-phosphate + NADPH + H+ (R03443, EC 1.2.1.38). Catalysed by N-acetyl-gamma-glutamyl-phosphate reductase: HQN60_03290.
Step 4: N-Acetyl-L-glutamate 5-semialdehyde <=> N-Acetylornithine. Reaction R02283. No gene is listed for this step.
Step 5: N-Acetylornithine <=> L-Ornithine. N-Acetylornithine + L-Glutamate <=> L-Ornithine + N-Acetyl-L-glutamate (R02282, EC 2.3.1.35). Catalysed by glutamate N-acetyltransferase / amino-acid N-acetyltransferase: argJ.

## Glucuronate degradation, glucuronate => pyruvate + glyceraldehyde-3P (module M00061, partly present)
Step 1: D-Glucuronate <=> D-Fructuronate (R01482, EC 5.3.1.12). Catalysed by glucuronate isomerase: uxaC (HQN60_15095).
Step 2: D-Fructuronate <=> D-Mannonate. Reaction R02454. No gene is listed for this step.
Step 3: D-Mannonate <=> 2-Dehydro-3-deoxy-D-gluconate. D-Mannonate <=> 2-Dehydro-3-deoxy-D-gluconate + H2O (R05606, EC 4.2.1.8). Catalysed by mannonate dehydratase: uxuA (HQN60_15105).
Step 4: 2-Dehydro-3-deoxy-D-gluconate <=> 2-Dehydro-3-deoxy-6-phospho-D-gluconate. ATP + 2-Dehydro-3-deoxy-D-gluconate <=> ADP + 2-Dehydro-3-deoxy-6-phospho-D-gluconate (R01541, EC 2.7.1.45). Catalysed by 2-dehydro-3-deoxygluconokinase: HQN60_15070.
Step 5: 2-Dehydro-3-deoxy-6-phospho-D-gluconate <=> Pyruvate + D-Glyceraldehyde 3-phosphate. Reaction R05605 (eda), as in step 4 of module M00008.

## Pantothenate biosynthesis, valine/L-aspartate => pantothenate (module M00119, partly present)
Step 1: L-Valine <=> 3-Methyl-2-oxobutanoic acid. Reaction R01214 (HQN60_09455), as in step 5 of module M00019.
